Isoleucine degradation in Rhizobium johnstonii 3841
Subsystem of Rhizobium leguminosarum bv. viciae 3841 SEED model (ModelSEED/ProjectNotebooks), a genome-scale metabolic model of Rhizobium johnstonii 3841. It holds 9 reactions and 20 genes.

reaction | equation | compartment | EC | gene rule | PMID
L-Isoleucine:2-oxoglutarate aminotransferase | 2-Oxoglutarate + L-Isoleucine <-> L-Glutamate + 3MOP | cytosol | 2.6.1.42 | (peg.1383) or (peg.3306) | -
rxn07434 | TPP + H+ + 3MOP -> CO2 + 2-Methyl-1-hydroxybutyl-TPP | cytosol | 1.2.4.4 | peg.6798 and peg.6799 | -
rxn07435 | Lipoamide + 2-Methyl-1-hydroxybutyl-TPP <-> TPP + S-(2-Methylbutanoyl)-dihydrolipoamide-E | cytosol | 1.2.4.4 | peg.6798 and peg.6799 | -
(S)-2-methylbutanoyl-CoA:enzyme N6-(dihydrolipoyl)lysine | Dihydrolipoamide + 2-Methylbutyryl-CoA <-> CoA + S-(2-Methylbutanoyl)-dihydrolipoamide-E | cytosol | 2.3.1.168 | peg.6800 | -
(2S,3S)-3-hydroxy-2-methylbutanoyl-CoA:NAD+ oxidoreductase | NAD + 2-methyl-3-hydroxy-butyryl-CoA <-> NADH + H+ + 2-Methylacetoacetyl-CoA | cytosol | 1.1.1.35 | peg.4459 | -
Propanoyl-CoA:acetyl-CoA C-acyltransferase | Acetyl-CoA + Propionyl-CoA <-> CoA + 2-Methylacetoacetyl-CoA | cytosol | 2.3.1.16 | (peg.4760) or (peg.6076) or (peg.633) | -
(2S,3S)-3-Hydroxy-2-methylbutanoyl-CoA hydro-liase | 2-methyl-3-hydroxy-butyryl-CoA <-> H2O + Tiglyl-CoA | cytosol | 4.2.1.17 | (peg.1018) or (peg.1939) or (peg.5122) or (peg.5781) or (peg.635) | -
Dihydrolipoamide:NAD+ oxidoreductase | NAD + Dihydrolipoamide <-> NADH + H+ + Lipoamide | cytosol | 1.8.1.4 | (peg.2327) or (peg.4570) or (peg.6801) | -
(S)-2-methylbutanoyl-CoA:oxygen 2,3-oxidoreductase | O2 + 2 2-Methylbutyryl-CoA -> 2 H2O + 2 Tiglyl-CoA | cytosol | 1.3.99.2 | (peg.6791) or (peg.6797) or (peg.6870) | -

Genes: peg.1383, peg.3306, peg.4459, peg.4760, peg.6076, peg.633, peg.6798, peg.6799, peg.6800, peg.1018, peg.1939, peg.5122, peg.5781, peg.635, peg.2327, peg.4570, peg.6801, peg.6791, peg.6797, peg.6870